Generic genome-scale metabolic model of Homo sapiens (QuantitativeBiology/ai-hackathon-humangem): Pyrimidine metabolism
Organism: Homo sapiens
76 reactions and 63 genes.

reaction | equation | compartment | EC | gene rule | PMID
2-Deoxyguanosine 5-Triphosphate Pyrophosphohydrolase | dGTP + H2O -> dGMP + H+ + PPi | extracellular | 3.6.1.9 | ITPA | 15652174, 16752921, 17095758
DTTP Nucleotidohydrolase | dTTP + H2O <-> dTDP + H+ + Pi | extracellular | 3.6.1.39 | ENTPD1 or ENTPD3 or ENTPD8 | 1320895, 6097526, 6297538
DTDP Diphosphohydrolase | dTDP + H2O <-> dTMP + H+ + Pi | extracellular | 3.6.1.5 | ENTPD1 or ENTPD3 or ENTPD8 | 15652174, 16752921, 17095758
(R)-3-Amino-2-methylpropanoate:pyruvate aminotransferase | 2-methyl-3-oxopropanoate + alanine <-> D-3-amino-isobutanoate + pyruvate | mitochondria | 2.6.1.40 | AGXT2 | 5773299
NADPH:oxidized-thioredoxin oxidoreductase | H+ + NADPH + oxidized thioredoxin -> NADP+ + thioredoxin | cytosol | 1.8.1.9 | TXNRD3 or TXNRD1 | 10462449, 11060283, 15110392
ATP:UMP phosphotransferase | ADP + UDP <-> ATP + UMP | cytosol | 2.7.4.14, 2.7.4.4 | CMPK1 | 10462544, 11912132, 132087, 7581800, 8867780
uridine 5'-monophosphate phosphohydrolase | H2O + UMP -> Pi + uridine | cytosol | 3.1.3.5 | NT5C2 or NT5C1A or NT5C3A or NT5C or NT5E or NT5C3B or NT5C1B or NT5M | -
uridine/cytidine kinase (ITP) | ITP + uridine -> H+ + IDP + UMP | cytosol | 2.7.1.48 | UCK1 or UCK2 | -
uridine:phosphate alpha-D-ribosyltransferase | Pi + uridine <-> ribose-1-phosphate + uracil | cytosol | 2.4.2.3 | UPP2 or UPP1 | 8339277
UMP:diphosphate phospho-alpha-D-ribosyltransferase | PRPP + uracil -> PPi + UMP | cytosol | 2.4.2.9 | UPRT | -
5,6-Dihydrouracil:NADP+ oxidoreductase | 5,6-Dihydrouracil + NADP+ <-> H+ + NADPH + uracil | cytosol | 1.3.1.2 | DPYD | 15450176, 8429016
uracil hydro-lyase (adding D-ribose 5-phosphate | H2O + pseudouridine-5-phosphate <-> ribose-5-phosphate + uracil | cytosol | 4.2.1.70 | RPUSD4 | -
ATP:uridine 5'-phosphotransferase | ATP + uridine -> ADP + H+ + UMP | cytosol | 2.7.1.48 | UCK1 or UCK2 or UCKL1 | 11306702, 9923963
uridine/cytidine kinase (dUTP) | dUTP + uridine -> dUDP + H+ + UMP | cytosol | 2.7.1.48 | UCK1 or UCK2 or UCKL1 | 11306702, 11494055, 64250, 9923963
ATP:dUDP phosphotransferase | ADP + dUTP <-> ATP + dUDP | cytosol | 2.7.4.6 | NME3 or NME4 or NME7 or NME6 or NME1 or NME2 | 132087
ATP:CDP phosphotransferase | ADP + CTP <-> ATP + CDP | mitochondria | 2.7.4.6 | NME3 or NME4 or NME6 or NME1 or NME2 | 132087
HCO3-:L-glutamine amido-ligase (ADP-forming, carbamate-phosphorylating) | 2 ATP + glutamine + H2O + HCO3- -> 2 ADP + carbamoyl-phosphate + glutamate + 2 H+ + Pi | cytosol | 6.3.5.5 | CAD | 2472341, 29209, 8089153
carbamoyl-phosphate:L-aspartate carbamoyltransferase | H+ + N-carbamoyl-L-aspartate + Pi <-> aspartate + carbamoyl-phosphate | cytosol | 2.1.3.2 | CAD | 13319326, 29209
UDP phosphohydrolase | H2O + UDP -> H+ + Pi + UMP | endoplasmic reticulum | 3.6.1.5, 3.6.1.6 | ENTPD2 or ENTPD1 or ENTPD3 or CANT1 or ENTPD5 or ENTPD8 or ENTPD4 or ENTPD6 | 10858452
UDP phosphohydrolase | H2O + UDP -> H+ + Pi + UMP | extracellular | 3.6.1.5, 3.6.1.6 | ENTPD2 or ENTPD1 or ENTPD3 or CANT1 or ENTPD5 or ENTPD8 or ENTPD4 or ENTPD6 | 10858452
UDP-glucose glucophosphohydrolase | H2O + UDP-glucose -> glucose-1-phosphate + 2 H+ + UMP | cytosol | 3.6.1.8, 3.6.1.9, 3.6.1.45 | NUDT14 or ENPP1 | 11579996, 11946484, 12429023, 12846830, 1315502, 2822037, 2848456, 3001038, 4403504, 7532398, 7860751, 8001561
cytidine-5'-monophosphate phosphohydrolase | CMP + H2O -> cytidine + Pi | cytosol | 3.1.3.5 | ACP3 or NT5C2 or NT5C1A or NT5C3A or NT5E or NT5C3B or NT5C1B | 7479738
GTP:cytidine 5'-phosphotransferase | cytidine + GTP -> CMP + GDP + H+ | cytosol | 2.7.1.- | - | -
Cytidine aminohydrolase | cytidine + H2O -> NH3 + uridine | cytosol | 3.5.4.5 | AICDA or CDA or APOBEC4 | 17066440, 17560270, 17640070, 17672864, 18306229
uridine/cytidine kinase (cytidine) | cytidine + dUTP -> CMP + dUDP + H+ | cytosol | 2.7.1.48 | UCK2 or UCKL1 | 11306702, 9923963
cytidine-5'-monophosphate phosphohydrolase | CMP + H2O -> cytidine + Pi | extracellular | 3.1.3.5 | ACP3 or NT5C2 or NT5C1A or NT5C3A or NT5E or NT5C3B or RBAK or NT5C1B | 7479738
CTP phosphohydrolase | CTP + H2O -> CDP + H+ + Pi | extracellular | 3.6.1.5 | ENTPD1 or ENTPD3 or ENTPD8 | 15652174, 16752921, 17095758
CDP phosphohydrolase | CDP + H2O -> CMP + H+ + Pi | extracellular | 3.6.1.5 | ENTPD1 or ENTPD3 or ENTPD8 | 15652174, 16752921, 17095758
UTP:pyruvate 2-O-phosphotransferase | H+ + PEP + UDP -> pyruvate + UTP | cytosol | 2.7.1.40 | PKM or PKLR | 1009117, 7154942
pyruvate kinase (dTDP) | dTDP + H+ + PEP <-> dTTP + pyruvate | cytosol | 2.7.1.40 | PKM or PKLR | 8967971, 10585400
ATP:dTDP phosphotransferase | ADP + dTTP <-> ATP + dTDP | cytosol | 2.7.4.6 | NME3 or NME4 or NME7 or NME6 or NME1 or NME2 | 132087
ATP:dTMP phosphotransferase | ADP + dTDP <-> ATP + dTMP | cytosol | 2.7.4.12, 2.7.4.9 | DTYMK | 8845311
thymidylate 5'-phosphohydrolase | dTMP + H2O -> Pi + thymidine | cytosol | 3.1.3.5, 3.1.3.35 | ACP3 or NT5C2 or NT5C1A or NT5C3A or NT5C or NT5E or NT5C3B or RBAK or NT5C1B or NT5M | 14235544, 15262124, 15990964
thymidine:phosphate deoxy-alpha-D-ribosyltransferase | 2-deoxy-D-ribose-1-phosphate + thymine <-> Pi + thymidine | cytosol | 2.4.2.1, 2.4.2.4 | TYMP | 15262124, 15990964
nucleoside-diphosphate kinase (dADP) | dADP + dTTP <-> dATP + dTDP | cytosol | 2.7.4.6 | NME3 or NME4 or NME7 or NME6 or NME1 or NME2 | 3026468
ATP:UDP phosphotransferase | ADP + UTP <-> ATP + UDP | cytosol | 2.7.4.6 | NME3 or NME4 or NME6 or NME1 or NME2 | 132087
UTP:ammonia ligase (ADP-forming) | ATP + NH3 + UTP -> ADP + CTP + H+ + Pi | cytosol | 6.3.4.2 | CTPS2 or CTPS1 | 10064135, 7695960, 8365402, 932036
ATP:CDP phosphotransferase | ADP + CTP <-> ATP + CDP | cytosol | 2.7.4.6 | NME3 or NME4 or NME6 or NME1 or NME2 | 132087
UTP:L-glutamine amido-ligase (ADP-forming) | ATP + glutamine + H2O + UTP -> ADP + CTP + glutamate + 2 H+ + Pi | cytosol | 6.3.4.2 | CTPS2 or CTPS1 | 16820675, 932036
uridine triphosphate pyrophosphohydrolase | H2O + UTP -> H+ + PPi + UMP | extracellular | 3.6.1.9 | - | 15652174, 16752921, 17095758
5,6-Dihydrouracil amidohydrolase | 5,6-Dihydrouracil + H2O -> 3-ureidopropionate + H+ | cytosol | 3.5.2.2 | DPYS | 2827580
5,6-dihydrothymine:NAD+ oxidoreductase | H+ + NADH + thymine -> dihydrothymine + NAD+ | cytosol | 1.3.1.2 | DPYD | 1260500, 8615641
(R)-5,6-dihydrothymine amidohydrolase | dihydrothymine + H2O -> 3-ureidoisobutyrate + H+ | cytosol | 3.5.2.2 | DPYS | 17065093
(R)-3-ureidoisobutyrate amidohydrolase | 3-ureidoisobutyrate + H+ + H2O -> CO2 + D-3-amino-isobutanoate + NH3 | cytosol | 3.5.1.6 | UPB1 | 10542323, 3678231, 11508704, 5773299
5,6-dihydrothymine:NAD+ oxidoreductase | H+ + NADH + thymine -> dihydrothymine + NAD+ | mitochondria | 1.3.1.2 | DPYD | 1260500, 8615641
5,6-Dihydrothymine:NADP+ oxidoreductase | H+ + NADPH + thymine -> dihydrothymine + NADP+ | cytosol | 1.3.1.2 | DPYD | 15450176
(S)-dihydroorotate:NAD+ oxidoreductase | (S)-dihydroorotate + FMN <-> orotate + FMNH2 | cytosol | 1.3.5.2, 1.3.1.14 | DHODH | 184741, 199900, 216313, 2540819, 3733756, 6186531, 7196415, 8925840, 9179295
Orotidine-5'-phosphate:diphosphate phospho-alpha-D-ribosyl-transferase | orotate + PRPP -> orotidine-5-phosphate + PPi | cytosol | 2.4.2.10 | UMPS | 6338005
orotidine-5'-phosphate carboxy-lyase (UMP-forming) | H+ + orotidine-5-phosphate -> CO2 + UMP | cytosol | 4.1.1.23 | UMPS | 856170, 8631878, 9042911
(S)-dihydroorotate amidohydrolase | (S)-dihydroorotate + H2O <-> H+ + N-carbamoyl-L-aspartate | cytosol | 3.5.2.3 | CAD | 2903106, 4831620
ATP:dCDP phosphotransferase | ADP + dCTP <-> ATP + dCDP | cytosol | 2.7.4.6 | NME3 or NME4 or NME7 or NME6 or NME1 or NME2 | 11768308, 2546816, 2832402
ATP:dCMP phosphotransferase | ADP + dCDP <-> ATP + dCMP | cytosol | 2.7.4.14 | CMPK1 | 10462544, 11912132
2'-deoxycytidine 5'-monophosphate phosphohydrolase | dCMP + H2O -> deoxycytidine + Pi | cytosol | 3.1.3.5 | ACP3 or NT5C2 or NT5C1A or NT5C3A or NT5C or NT5E or NT5C3B or RBAK or NT5C1B | 11690631, 17405878, 6284244, 7999131
ATP:deoxycitidine 5'-phosphotransferase | ATP + deoxycytidine -> ADP + dCMP + H+ | cytosol | 2.7.1.74 | DCK | 12036920, 1657002, 213049, 8399394, 9342341, 9593124
deoxycytidine aminohydrolase | deoxycytidine + H2O -> deoxyuridine + NH3 | cytosol | 3.5.4.5 | AICDA or CDA | -
thymidine kinase (deoxyuridine) | deoxyuridine + dGTP -> dGDP + dUMP + H+ | cytosol | 2.7.1.21 | - | 11812127
2'-deoxyuridine 5'-monophosphate phosphohydrolase | dUMP + H2O -> deoxyuridine + Pi | cytosol | 3.1.3.- | NT5C or NT5M | -
5,10-Methylenetetrahydrofolate:dUMP C-methyltransferase | 5,10-methylene-THF + dUMP -> dihydrofolate + dTMP | cytosol | 2.1.1.45 | TYMS | 15375535, 15992031, 34155, 3567221, 8621617
dCTP aminohydrolase | dCTP + H2O -> dUTP + NH3 | cytosol | 3.5.4.13 | - | -
DUTP Diphosphatase | dUTP + H2O -> dUMP + H+ + PPi | cytosol | - | - | -
ATP:dUDP phosphotransferase | ATP + dUDP -> ADP + dUTP | mitochondria | 2.7.4.6 | NME3 or NME4 or NME7 or NME6 or NME1 or NME2 | 132087
dUTP nucleotidohydrolase | dUTP + H2O -> dUMP + H+ + PPi | mitochondria | 3.6.1.23, 3.6.1.9 | DUT | 8631816
2'-deoxyuridine 5'-triphosphate:oxydized-thioredoxin 2'-oxidoreductase | dUTP + H2O + oxidized thioredoxin <-> thioredoxin + UTP | mitochondria | 1.17.4.1 | (RRM2B and TXN2 and RRM1 and RRM2) or (RRM2B and TXN and RRM1 and RRM2) | 6997299, 8483833
2'-deoxyadenosine 5'-diphosphate:oxidized-thioredoxin 2'-oxidoreductase | dADP + H2O + mitooxidized thioredoxin -> ADP + mitothioredoxin | mitochondria | 1.17.4.1 | (RRM2B and TXN2 and RRM1 and RRM2) or (RRM2B and TXN and RRM1 and RRM2) | 5553404, 5671058
NADPH:oxidized-thioredoxin oxidoreductase | H+ + mitooxidized thioredoxin + NADPH -> mitothioredoxin + NADP+ | mitochondria | 1.8.1.9 | TXNRD2 or TXNRD3 or TXNRD1 | 5553404, 5671058
nucleoside-diphosphate kinase (dADP) | dADP + dTTP <-> dATP + dTDP | mitochondria | 2.7.4.6 | NME3 or NME4 or NME7 or NME6 or NME1 or NME2 | 3026468
deoxythymidylate kinase (dADP) | dADP + dTDP <-> dATP + dTMP | mitochondria | 2.7.4.9 | DTYMK | 8024690
thymidylate 5'-phosphohydrolase | dTMP + H2O -> Pi + thymidine | mitochondria | 3.1.3.5, 3.1.3.35 | ACP3 or NT5C3A or NT5C or NT5E or NT5C1B or NT5M | 14235544, 15262124, 15990964
DTMP Kinase in Mitochondria | ATP + dTMP -> ADP + dTDP | mitochondria | 2.7.4.9 | DTYMK | 17403938
nucleoside-diphosphate kinase (dADP) | dADP + dTTP <-> dATP + dTDP | nucleus | 2.7.4.6 | NME3 or NME4 or NME7 or NME6 or NME1 or NME2 | 3026468
deoxythymidylate kinase (dADP) | dADP + dTDP <-> dATP + dTMP | nucleus | 2.7.4.9 | DTYMK | 8024690
2'-deoxyuridine 5'-triphosphate:oxydized-thioredoxin 2'-oxidoreductase | thioredoxin + UTP -> dUTP + H2O + oxidized thioredoxin | nucleus | 1.17.4.1 | (RRM2B and TXN2 and RRM1 and RRM2) or (RRM2B and TXN and RRM1 and RRM2) | 6997299, 8483833
thymidine kinase (deoxyuridine) | deoxyuridine + dGTP -> dGDP + dUMP + H+ | mitochondria | 2.7.1.21 | TK2 | 11812127
2'-deoxyguanosine 5'-diphosphate:oxidized-thioredoxin 2'-oxidoreductase | dGDP + H2O + mitooxidized thioredoxin -> GDP + mitothioredoxin | mitochondria | 1.17.4.1 | (RRM2B and TXN2 and RRM1 and RRM2) or (RRM2B and TXN and RRM1 and RRM2) | 5553404, 5671058
2-deoxy-D-ribose-1-phosphate hydrolysis | 2-deoxy-D-ribose-1-phosphate + H2O -> deoxyribose + Pi | cytosol | - | - | -
Cytosine aminohydrolase | cytosine + H2O -> NH3 + uracil | cytosol | - | - | -

Genes: ITPA, ENTPD1, ENTPD3, ENTPD8, AGXT2, TXNRD3, TXNRD1, UCK1, UCK2, NT5C2, NT5C1A, NT5C3A, NT5C, NT5E, NT5C3B, NT5C1B, NT5M, NME3, NME4, NME6, NME1, NME2, CMPK1, CTPS2, CTPS1, CAD, UMPS, ACP3, RBAK, ENTPD2, CANT1, ENTPD5, ENTPD4, ENTPD6, NUDT14, ENPP1, PKM, PKLR, UPRT, DPYD, DPYS, TYMP, DCK, AICDA, CDA, DHODH, UPP2, UPP1, APOBEC4, NME7, DTYMK, DUT, TYMS, UCKL1, UPB1, RRM2B, TXN2, RRM1, RRM2, TXN, TXNRD2, TK2, RPUSD4